# Pyrimidine metabolism - Lactobacillus delbrueckii subsp. bulgaricus ATCC 11842
KEGG pathway ldb00240
Organism: Lactobacillus delbrueckii subsp. bulgaricus ATCC 11842 (Prokaryotes > Bacteria > Bacilli > Lactobacillus)
The steps and any description are KEGG's general ones. This genome's genes are matched to them by orthology.
Class: Metabolism > Nucleotide metabolism

## De novo pyrimidine biosynthesis, glutamine (+ PRPP) => UMP (module M00051, partly present)
1. L-Glutamine => Carbamoyl phosphate. 2 ATP + L-Glutamine + HCO3- + H2O <=> 2 ADP + Orthophosphate + L-Glutamate + Carbamoyl phosphate (R00575, EC 6.3.5.5). Catalysed by carbamoyl-phosphate synthase large subunit: carB3 (Ldb1024); carbamoyl-phosphate synthase small subunit: carA1 (Ldb2110), carA2b (Ldb1137), carA3 (Ldb1023), carA2a (Ldb1070).
2. Carbamoyl phosphate => N-Carbamoyl-L-aspartate. Carbamoyl phosphate + L-Aspartate <=> Orthophosphate + N-Carbamoyl-L-aspartate (R01397, EC 2.1.3.2). Catalysed by aspartate carbamoyltransferase catalytic subunit: pyrB1 (Ldb2112).
3. N-Carbamoyl-L-aspartate <=> (S)-Dihydroorotate. (S)-Dihydroorotate + H2O <=> N-Carbamoyl-L-aspartate (R01993, EC 3.5.2.3). Catalysed by dihydroorotase: pyrC1 (Ldb2111).
4. (S)-Dihydroorotate <=> Orotate. (S)-Dihydroorotate + Fumarate <=> Orotate + Succinate (R01867, EC 1.3.98.1). Catalysed by dihydroorotate dehydrogenase (fumarate): pyrD2 (Ldb1530), pyrD1 (Ldb2114).
5. Orotate + 5-Phospho-alpha-D-ribose 1-diphosphate <=> Orotidine 5'-phosphate. Orotidine 5'-phosphate + Diphosphate <=> Orotate + 5-Phospho-alpha-D-ribose 1-diphosphate (R01870, EC 2.4.2.10). Catalysed by orotate phosphoribosyltransferase: pyrE (Ldb1532).
6. Orotidine 5'-phosphate => UMP. Orotidine 5'-phosphate <=> UMP + CO2 (R00965, EC 4.1.1.23). Catalysed by orotidine-5'-phosphate decarboxylase: pyrF (Ldb1531).

## Pyrimidine ribonucleotide biosynthesis, UMP => UDP/UTP,CDP/CTP (module M00052, partly present)
1. UMP <=> UDP. ATP + UMP <=> ADP + UDP (R00158, EC 2.7.4.22). Catalysed by uridylate kinase: pyrH (Ldb1343).
2. UDP <=> UTP. Reaction R00156. No gene is listed for this step.
3. UTP => CTP. ATP + UTP + Ammonia <=> ADP + Orthophosphate + CTP (R00571, EC 6.3.4.2). Catalysed by CTP synthase: pyrG (Ldb0354). Alternatively: ATP + UTP + L-Glutamine + H2O <=> ADP + Orthophosphate + CTP + L-Glutamate (R00573, EC 6.3.4.2). Catalysed by CTP synthase: pyrG.
4. CTP <=> CDP. Reaction R00570. No gene is listed for this step.

## Pyrimidine deoxyribonucleotide biosynthesis, UDP => dTTP (module M00938, partly present)
1. UDP => dUDP. Reaction R02018. No gene is listed for this step.
2. dUDP <=> dUTP. Reaction R02331. No gene is listed for this step.
3. dUTP => dUMP. dUTP + H2O <=> dUMP + Diphosphate (R02100, EC 3.6.1.23). Catalysed by dUTP diphosphatase: dut (Ldb1728).
4. dUMP => dTMP. dUMP + 5,10-Methylenetetrahydrofolate <=> Dihydrofolate + dTMP (R02101, EC 2.1.1.45). Catalysed by thymidylate synthase: thyA (Ldb0787).
5. dTMP => dTDP. ATP + dTMP <=> ADP + dTDP (R02094, EC 2.7.4.9). Catalysed by dTMP kinase: tmk (Ldb1631).
6. dTDP <=> dTTP. Reaction R02093. No gene is listed for this step.

## Further reactions
* Uracil => UMP. UMP + Diphosphate <=> Uracil + 5-Phospho-alpha-D-ribose 1-diphosphate (R00966, EC 2.4.2.9). Catalysed by uracil phosphoribosyltransferase: upp (Ldb0704); pyrimidine operon attenuation protein / uracil phosphoribosyltransferase: pyrR1 (Ldb2113), pyrR2 (Ldb1638).
* UMP => Uridine. UMP + H2O <=> Uridine + Orthophosphate (R00963, EC 3.1.3.5). Catalysed by 5'-nucleotidase: Ldb1363.
* Uridine => UMP. ATP + Uridine <=> ADP + UMP (R00964, EC 2.7.1.48). Catalysed by uridine kinase: udk2 (Ldb0515), udk1 (Ldb0516).
* Uridine => UMP. UTP + Uridine <=> UDP + UMP (R00967). Catalysed by uridine kinase: udk2, udk1.
* Uridine => UMP. GTP + Uridine <=> GDP + UMP (R00968, EC 2.7.1.48). Catalysed by uridine kinase: udk2, udk1.
* Uridine => UMP. ITP + Uridine <=> IDP + UMP (R00970). Catalysed by uridine kinase: udk2, udk1.
* Uridine => UMP. dGTP + Uridine <=> dGDP + UMP (R01880). Catalysed by uridine kinase: udk2, udk1.
* Uridine => UMP. dTTP + Uridine <=> dTDP + UMP (R02097). Catalysed by uridine kinase: udk2, udk1.
* Uridine => UMP. dCTP + Uridine <=> dCDP + UMP (R02327). Catalysed by uridine kinase: udk2, udk1.
* Uridine => UMP. dUTP + Uridine <=> dUDP + UMP (R02332). Catalysed by uridine kinase: udk2, udk1.
* dUMP => dUDP. ATP + dUMP <=> ADP + dUDP (R02098, EC 2.7.4.9). Catalysed by dTMP kinase: tmk.
* dUMP => Deoxyuridine. dUMP + H2O <=> Deoxyuridine + Orthophosphate (R02102, EC 3.1.3.5). Catalysed by 5'-nucleotidase: Ldb1363.
* Deoxyuridine => dUMP. ATP + Deoxyuridine <=> ADP + dUMP (R02099, EC 2.7.1.21). Catalysed by thymidine kinase: tdk (Ldb0700).
* dTMP => Thymidine. dTMP + H2O <=> Thymidine + Orthophosphate (R01569, EC 3.1.3.5). Catalysed by 5'-nucleotidase: Ldb1363.
* Thymidine => dTMP. ATP + Thymidine <=> ADP + dTMP (R01567, EC 2.7.1.21). Catalysed by thymidine kinase: tdk.
* UTP => dUTP. dUTP + Thioredoxin disulfide + H2O <=> UTP + Thioredoxin (R02023, EC 1.17.4.2). Catalysed by ribonucleoside-triphosphate reductase (thioredoxin): rtpR (Ldb0096).
* UTP => dUTP. UTP + Formate <=> dUTP + CO2 + H2O (R11635, EC 1.1.98.6). Catalysed by ribonucleoside-triphosphate reductase (formate): nrdD (Ldb0211).
* Cytidine => CMP. ATP + Cytidine <=> ADP + CMP (R00513, EC 2.7.1.48). Catalysed by uridine kinase: udk2, udk1.
* CMP => Cytidine. CMP + H2O <=> Cytidine + Orthophosphate (R00511, EC 3.1.3.5). Catalysed by 5'-nucleotidase: Ldb1363.
* Cytidine => CMP. UTP + Cytidine <=> UDP + CMP (R00516). Catalysed by uridine kinase: udk2, udk1.
* CMP <=> CDP. ATP + CMP <=> ADP + CDP (R00512, EC 2.7.4.25). Catalysed by CMP/dCMP kinase: cmk (Ldb0850).
* dCMP => dUMP. dCMP + H2O <=> dUMP + Ammonia (R01663, EC 3.5.4.12). Catalysed by dCMP deaminase: Ldb0339.
* dCMP => Deoxycytidine. dCMP + H2O <=> Deoxycytidine + Orthophosphate (R01664, EC 3.1.3.5). Catalysed by 5'-nucleotidase: Ldb1363.
* dCMP <=> dCDP. ATP + dCMP <=> ADP + dCDP (R01665, EC 2.7.4.25). Catalysed by CMP/dCMP kinase: cmk.
* Deoxycytidine => Deoxyuridine. Deoxycytidine + H2O <=> Deoxyuridine + Ammonia (R02485, EC 3.5.4.5). Catalysed by cytidine deaminase: cdd (Ldb1252).
* Cytidine => CMP. GTP + Cytidine <=> GDP + CMP (R00517, EC 2.7.1.48). Catalysed by uridine kinase: udk2, udk1.
* Cytidine => CMP. dATP + Cytidine <=> dADP + CMP (R01548). Catalysed by uridine kinase: udk2, udk1.
* Cytidine => Uridine. Cytidine + H2O <=> Uridine + Ammonia (R01878, EC 3.5.4.5). Catalysed by cytidine deaminase: cdd.
* Cytidine => CMP. dGTP + Cytidine <=> dGDP + CMP (R02091). Catalysed by uridine kinase: udk2, udk1.
* Cytidine => CMP. dCTP + Cytidine <=> dCDP + CMP (R02371). Catalysed by uridine kinase: udk2, udk1.
* Cytidine => CMP. dUTP + Cytidine <=> dUDP + CMP (R02372). Catalysed by uridine kinase: udk2, udk1.
* CTP => dCTP. dCTP + Thioredoxin disulfide + H2O <=> CTP + Thioredoxin (R02022, EC 1.17.4.2). Catalysed by ribonucleoside-triphosphate reductase (thioredoxin): rtpR.
* CTP => dCTP. CTP + Formate <=> dCTP + CO2 + H2O (R11636, EC 1.1.98.6). Catalysed by ribonucleoside-triphosphate reductase (formate): nrdD.
* 2',3'-Cyclic UMP => 3'-UMP. 2',3'-Cyclic UMP + H2O <=> 3'-UMP (R03538, EC 3.1.4.16). Catalysed by 2',3'-cyclic-nucleotide 2'-phosphodiesterase / 3'-nucleotidase: Ldb0823.
* 3'-UMP => Uridine. 3'-UMP + H2O <=> Uridine + Orthophosphate (R01877, EC 3.1.3.6). Catalysed by 2',3'-cyclic-nucleotide 2'-phosphodiesterase / 3'-nucleotidase: Ldb0823.
* 2',3'-Cyclic CMP => 3'-CMP. 2',3'-Cyclic CMP + H2O <=> 3'-CMP (R03929, EC 3.1.4.16). Catalysed by 2',3'-cyclic-nucleotide 2'-phosphodiesterase / 3'-nucleotidase: Ldb0823.
* 3'-CMP => Cytidine. 3'-CMP + H2O <=> Cytidine + Orthophosphate (R02370, EC 3.1.3.6). Catalysed by 2',3'-cyclic-nucleotide 2'-phosphodiesterase / 3'-nucleotidase: Ldb0823.

## Compounds on the reference map, across all species
UDP; DNA; RNA; CMP; CTP; L-Glutamine; UTP; Urea; beta-Alanine; UMP; Uracil; CDP; 5-Phospho-alpha-D-ribose 1-diphosphate; Carbamoyl phosphate; Thymine; Thymidine; 3-Oxopropanoate; dCMP; Orotate; Uridine; (S)-Dihydroorotate; dTDP; dTMP; dUMP; Cytosine; Malonate; 5,6-Dihydrouracil; N-Carbamoyl-L-aspartate; dCTP; dTTP; dUTP; Cytidine; Deoxyuridine; 2-Deoxy-D-ribose 1-phosphate; dCDP; Barbiturate; Deoxycytidine; 3',5'-Cyclic CMP; 3-Hydroxypropanoate; Orotidine 5'-phosphate; Pseudouridine 5'-phosphate; (R)-3-Amino-2-methylpropanoate; dUDP; 3'-UMP; Carbamate; Pseudouridine; Methylmalonate; 2',3'-Cyclic CMP; 2',3'-Cyclic UMP; 5-Methylcytosine; 3-Ureidopropionate; 5-Hydroxymethyldeoxycytidylate; 5-Methylbarbiturate; 3'-CMP; P1,P4-Bis(5'-uridyl) tetraphosphate; 2'-Deoxy-5-hydroxymethylcytidine-5'-diphosphate; 2'-Deoxy-5-hydroxymethylcytidine-5'-triphosphate; 3-Oxo-3-ureidopropanoate; (Z)-3-Ureidoacrylate peracid; (Z)-3-Peroxyaminoacrylate; Aminoacrylate; Ureidoacrylate; 3-Oxo-3-ureidoisobutyrate; (R)-5,6-Dihydrothymine; (R)-3-Ureidoisobutyrate; 3',5'-Cyclic UMP

## Related pathways
* Pentose phosphate pathway; Arginine biosynthesis; Alanine, aspartate and glutamate metabolism; Valine, leucine and isoleucine degradation
